A KEGG organism pathway
Organism: Secondary endosymbiont of Trabutina mannipara (Prokaryotes > Bacteria > Enterobacteria > unclassified mealybug symbionts)
Projected from a reference pathway through KEGG orthologs, so not all of it need apply to this organism.
Only part of this genome's gene assignments is listed here.

Reactions
- 5-Amino-6-(1-D-ribitylamino)uracil + L-3,4-Dihydroxybutan-2-one 4-phosphate => 6,7-Dimethyl-8-(D-ribityl)lumazine. 5-Amino-6-(1-D-ribitylamino)uracil + L-3,4-Dihydroxybutan-2-one 4-phosphate <=> 6,7-Dimethyl-8-(D-ribityl)lumazine + 2 H2O + Orthophosphate (R04457, EC 2.5.1.78). Catalysed by 6,7-dimethyl-8-ribityllumazine synthase: ribH (TRABTM_A_00910).
- 6,7-Dimethyl-8-(D-ribityl)lumazine => Riboflavin. 2 6,7-Dimethyl-8-(D-ribityl)lumazine <=> Riboflavin + 5-Amino-6-(1-D-ribitylamino)uracil (R00066, EC 2.5.1.9). Catalysed by riboflavin synthase: ribE (TRABTM_A_02130).

This pathway is Riboflavin metabolism - Secondary endosymbiont of Trabutina mannipara.
KEGG pathway senm00740
Class: Metabolism > Metabolism of cofactors and vitamins
